One subsystem of filtered-Reactions.tbl (DriesClose/Validation-PaRMMoSaHN), a genome-scale metabolic model of an organism or community that the file does not name: 12 reactions and 4 genes.

reaction | equation | compartment | EC | gene rule | PMID
ATP:D-fructose 6-phosphotransferase | ATP + D-Fructose → H+ + ADP + D-fructose-6-phosphate | cytosol | 2.7.1.4 | BPNJPA_13445 | -
D-glucose-6-phosphate aldose-ketose-isomerase | D-glucose-6-phosphate ⇌ D-fructose-6-phosphate | cytosol | 5.3.1.9 | BPNJPA_03435 | -
beta-D-Glucose 6-phosphate ketol-isomerase | beta-D-Glucose 6-phosphate ⇌ D-fructose-6-phosphate | cytosol | 5.3.1.9 | BPNJPA_03435 | -
alpha-D-Glucose 1-phosphate 1,6-phosphomutase | Glucose-1-phosphate ⇌ D-glucose-6-phosphate | cytosol | 5.4.2.2, 2.7.5.1 | BPNJPA_01295 | -
alpha-D-Glucose 6-phosphate ketol-isomerase | D-glucose-6-phosphate ⇌ beta-D-Glucose 6-phosphate | cytosol | 5.3.1.9 | BPNJPA_03435 | -
alpha-D-glucose 1,6-phosphomutase | Glucose-1-phosphate ⇌ beta-D-Glucose 6-phosphate | cytosol | 5.4.2.2, 2.7.5.1 | BPNJPA_01295 | -
D-Ribose 1,5-phosphomutase | Ribose 1-phosphate ⇌ ribose-5-phosphate | cytosol | 5.4.2.7, 2.7.5.6 | BPNJPA_00425 or BPNJPA_01295 | -
alpha-D-Hexose 1-phosphate 1,6-phosphomutase | alpha-D-Hexose 1-phosphate ⇌ alpha-D-Hexose 6-phosphate | cytosol | 5.4.2.2, 2.7.5.1 | BPNJPA_01295 | -
ATP:D-fructose 6-phosphotransferase | ATP + D-Fructose → H+ + ADP + 6-O-phosphonato-beta-D-fructofuranose | cytosol | 2.7.1.4 | BPNJPA_13445 | -
alpha-D-Glucose 6-phosphate ketol-isomerase | 6-O-phosphonato-alpha-D-glucopyranose ⇌ 6-O-phosphonato-beta-D-fructofuranose | cytosol | 5.3.1.9 | BPNJPA_03435 | -
D-Ribose 1,5-phosphomutase | Ribose 1-phosphate ⇌ alpha-D-Ribose 5-phosphate | cytosol | 5.4.2.7, 2.7.5.6 | BPNJPA_00425 or BPNJPA_01295 | -
ATP:D-fructose 6-phosphotransferase | ATP + FRUCTOSE → H+ + ADP + 6-O-phosphonato-beta-D-fructofuranose | cytosol | 2.7.1.4 | BPNJPA_13445 | -

Subsystem: sucrose degradation IV (sucrose phosphorylase)